Glycerolipid metabolism - Enterococcus faecalis DENG1
KEGG pathway efn00561
Organism: Enterococcus faecalis DENG1 (Prokaryotes > Bacteria > Bacilli > Enterococcus)
The steps and any description are KEGG's general ones. This genome's genes are matched to them by orthology.
Class: Metabolism > Lipid metabolism

Reactions:
  1-Acyl-sn-glycerol 3-phosphate => Phosphatidate. Phosphatidate + CoA <=> 1-Acyl-sn-glycerol 3-phosphate + Acyl-CoA (R02241, EC 2.3.1.51). Catalysed by 1-acyl-sn-glycerol-3-phosphate acyltransferase: plsC (DENG_02632).
  Glycerol => sn-Glycerol 3-phosphate. ATP + Glycerol <=> ADP + sn-Glycerol 3-phosphate (R00847, EC 2.7.1.30). Catalysed by glycerol kinase: glpK (DENG_02089).
  Acyl phosphate + sn-Glycerol 3-phosphate => 1-Acyl-sn-glycerol 3-phosphate. Acyl phosphate + sn-Glycerol 3-phosphate <=> 1-Acyl-sn-glycerol 3-phosphate + Orthophosphate (R12241, EC 2.3.1.275). Catalysed by acyl phosphate:glycerol-3-phosphate acyltransferase: plsY (DENG_01814).
  1,2-Diacyl-sn-glycerol => Phosphatidate. ATP + 1,2-Diacyl-sn-glycerol <=> ADP + Phosphatidate (R02240, EC 2.7.1.107). Catalysed by diacylglycerol kinase (ATP): DENG_00776.
  1,2-Diacyl-sn-glycerol => 3-D-Glucosyl-1,2-diacylglycerol. UDP-glucose + 1,2-Diacyl-sn-glycerol <=> UDP + 3-D-Glucosyl-1,2-diacylglycerol (R02689, EC 2.4.1.336). Catalysed by 1,2-diacylglycerol 3-beta-glucosyltransferase: DENG_02443.
  Diglucosyldiacylglycerol => Glycerophosphoglycoglycerolipid. Phosphatidylglycerol + Diglucosyldiacylglycerol <=> 1,2-Diacyl-sn-glycerol + Glycerophosphoglycoglycerolipid (R05081, EC 2.7.8.20). Catalysed by lipoteichoic acid synthase: DENG_01409, DENG_01995.
  1,2-Diacyl-sn-glycerol => 1,2-Diacyl-3-alpha-D-glucosyl-sn-glycerol. UDP-glucose + 1,2-Diacyl-sn-glycerol <=> UDP + 1,2-Diacyl-3-alpha-D-glucosyl-sn-glycerol (R10850, EC 2.4.1.337). Catalysed by 1,2-diacylglycerol 3-alpha-glucosyltransferase: ugtP (DENG_02788).
  1,2-Diacyl-3-alpha-D-glucosyl-sn-glycerol => alpha-Kojibiosyldiacylglycerol. UDP-glucose + 1,2-Diacyl-3-alpha-D-glucosyl-sn-glycerol <=> UDP + alpha-Kojibiosyldiacylglycerol (R05164, EC 2.4.1.208). Catalysed by 1,2-diacylglycerol-3-alpha-glucose alpha-1,2-glucosyltransferase: DENG_02789.
  alpha-Kojibiosyldiacylglycerol => Glycerophosphoglycoglycerolipid. Phosphatidylglycerol + alpha-Kojibiosyldiacylglycerol <=> 1,2-Diacyl-sn-glycerol + Glycerophosphoglycoglycerolipid (R10849, EC 2.7.8.20). Catalysed by lipoteichoic acid synthase: DENG_01409, DENG_01995.
  Glycerol <=> Glycerone. Glycerol + NAD+ <=> Glycerone + NADH + H+ (R01034, EC 1.1.1.6). Catalysed by glycerol dehydrogenase: gldA (DENG_01518).
  Glycerone => Glycerone phosphate. Phosphoenolpyruvate + Glycerone <=> Pyruvate + Glycerone phosphate (R01012, EC 2.7.1.121). Catalysed by phosphoenolpyruvate---glycerone phosphotransferase subunit DhaK: dhaK (DENG_01520); phosphoenolpyruvate---glycerone phosphotransferase subunit DhaL: dhaL (DENG_01521); phosphoenolpyruvate---glycerone phosphotransferase subunit DhaM: DENG_01519.
  D-Glyceraldehyde <=> D-Glycerate. D-Glyceraldehyde + NAD+ + H2O <=> D-Glycerate + NADH + H+ (R01752, EC 1.2.1.3). Catalysed by aldehyde dehydrogenase (NAD+): DENG_00232.
  D-Glycerate => 2-Phospho-D-glycerate. D-Glycerate + ATP <=> 2-Phospho-D-glycerate + ADP (R08572, EC 2.7.1.165). Catalysed by glycerate 2-kinase: glxK (DENG_02580).
  Acyl-[acyl-carrier protein] => Acyl phosphate. Acyl-[acyl-carrier protein] + Orthophosphate <=> Acyl phosphate + Acyl-carrier protein (R12240, EC 2.3.1.274). Catalysed by phosphate acyltransferase: plsX (DENG_02994).
